# Cobalamin transport and metabolism - Paenibacillus sp. FSL H7-0357
KEGG pathway paeh04980
Organism: Paenibacillus sp. FSL H7-0357 (Prokaryotes > Bacteria > Bacilli > Paenibacillus)
The steps and any description are KEGG's general ones. This genome's genes are matched to them by orthology.
Class: Organismal Systems > Digestive system

[Interactions and regulation (reference wiring, genes placed by orthology)]
Key: -> activation, -| inhibition, => induced expression, =| repressed expression, --- binding, -+- dissociation, ..> indirect effect, -/- lost interaction, ... state change.
H70357_09815 [MMAB] -> Cob(II)alamin (binding/association)

[Genes]
H70357_09815: ATP:cob(I)alamin adenosyltransferase [K00798; EC 2.5.1.17]
H70357_20240: methionine synthase [K00548; EC 2.1.1.13]
